Automatically generated from KEGG database (eljungqvist/eciGEL): Reactions with no subsystem (part 2 of 3)
Organism: an organism or community that the file does not name
845 reactions and 630 genes.

- prot_pool → prot_AKU25700.1 in the cytosol. usage_prot_AKU25700.1, encoded by IB49_03685.
- NAD+ + Dihydrolipoamide + 1.6843 prot_AKU25700.1 → NADH + H+ + Lipoamide in the cytosol. Dihydrolipoamide:NAD+ oxidoreductase (EC 1.8.1.4), encoded by IB49_03685. Included by getKEGGModelForOrganism (using HMMs)
- NADH + H+ + Lipoamide + 7.57147 prot_AKU27574.1 → NAD+ + Dihydrolipoamide in the cytosol. Dihydrolipoamide:NAD+ oxidoreductase (reversible) (EC 1.8.1.4), encoded by IB49_15580. Included by getKEGGModelForOrganism (using HMMs)
- NAD+ + Dihydrolipoamide + 5.31662 prot_AKU27574.1 → NADH + H+ + Lipoamide in the cytosol. Dihydrolipoamide:NAD+ oxidoreductase (EC 1.8.1.4), encoded by IB49_15580. Included by getKEGGModelForOrganism (using HMMs)
- NADH + H+ + Lipoamide + 0.199297 prot_AKU25700.1 → NAD+ + Dihydrolipoamide in the cytosol. Dihydrolipoamide:NAD+ oxidoreductase (reversible) (EC 1.8.1.4), encoded by IB49_03685. Included by getKEGGModelForOrganism (using HMMs)
- prot_pool → prot_AKU25701.1 in the cytosol. usage_prot_AKU25701.1, encoded by IB49_03690.
- prot_pool → prot_AKU25702.1 in the cytosol. usage_prot_AKU25702.1, encoded by IB49_03695.
- H2O + NADP+ + L-Valine + 1.72581 prot_AKU25702.1 → NADPH + Ammonia + 2 H+ + 3-Methyl-2-oxobutanoic acid in the cytosol. L-valine:NADP+ oxidoreductase (deaminating) (EC 1.4.1.8), encoded by IB49_03695. Included by getKEGGModelForOrganism (using HMMs)
- prot_pool → prot_AKU25704.1 in the cytosol. usage_prot_AKU25704.1, encoded by IB49_03710.
- prot_pool → prot_AKU25710.1 in the cytosol. usage_prot_AKU25710.1, encoded by IB49_03750.
- prot_pool → prot_AKU25711.1 in the cytosol. usage_prot_AKU25711.1, encoded by IB49_03760.
- prot_pool → prot_AKU25714.1 in the cytosol. usage_prot_AKU25714.1, encoded by IB49_03775.
- prot_pool → prot_AKU25717.1 in the cytosol. usage_prot_AKU25717.1, encoded by IB49_03790.
- prot_pool → prot_AKU25718.1 in the cytosol. usage_prot_AKU25718.1, encoded by IB49_03795.
- prot_pool → prot_AKU25737.1 in the cytosol. usage_prot_AKU25737.1, encoded by IB49_03900.
- prot_pool → prot_AKU25739.1 in the cytosol. usage_prot_AKU25739.1, encoded by IB49_03915.
- prot_pool → prot_AKU25740.1 in the cytosol. usage_prot_AKU25740.1, encoded by IB49_03920.
- prot_pool → prot_AKU25741.1 in the cytosol. usage_prot_AKU25741.1, encoded by IB49_03925.
- prot_pool → prot_AKU25742.1 in the cytosol. usage_prot_AKU25742.1, encoded by IB49_03930.
- prot_pool → prot_AKU25757.1 in the cytosol. usage_prot_AKU25757.1, encoded by IB49_04020.
- prot_pool → prot_AKU25762.1 in the cytosol. usage_prot_AKU25762.1, encoded by IB49_04055.
- prot_pool → prot_AKU25766.1 in the cytosol. usage_prot_AKU25766.1, encoded by IB49_04075.
- 2 H2O [cytosol] + 2 ATP [cytosol] + Orthophosphate_e [extracellular] + 0.0154666 prot_AKU25766.1 [cytosol] + 0.0162541 prot_AKU25771.1 [cytosol] + 0.0157152 prot_AKU25773.1 [cytosol] → 2 ADP [cytosol] + 3 Orthophosphate [cytosol] + 2 H+ [cytosol]. Phosphate_import, encoded by IB49_04110 and IB49_04100 and IB49_04075.
- prot_pool → prot_AKU25771.1 in the cytosol. usage_prot_AKU25771.1, encoded by IB49_04100.
- prot_pool → prot_AKU25773.1 in the cytosol. usage_prot_AKU25773.1, encoded by IB49_04110.
- prot_pool → prot_AKU25775.1 in the cytosol. usage_prot_AKU25775.1, encoded by IB49_04125.
- prot_pool → prot_AKU25784.1 in the cytosol. usage_prot_AKU25784.1, encoded by IB49_04180.
- prot_pool → prot_AKU25790.1 in the cytosol. usage_prot_AKU25790.1, encoded by IB49_04210.
- prot_pool → prot_AKU25795.1 in the cytosol. usage_prot_AKU25795.1, encoded by IB49_04245.
- prot_pool → prot_AKU25804.1 in the cytosol. usage_prot_AKU25804.1, encoded by IB49_04300.
- prot_pool → prot_AKU25812.1 in the cytosol. usage_prot_AKU25812.1, encoded by IB49_04340.
- prot_pool → prot_AKU25817.1 in the cytosol. usage_prot_AKU25817.1, encoded by IB49_04370.
- prot_pool → prot_AKU25836.1 in the cytosol. usage_prot_AKU25836.1, encoded by IB49_04475.
- prot_pool → prot_AKU25851.1 in the cytosol. usage_prot_AKU25851.1, encoded by IB49_04570.
- L-Cysteine + O-Succinyl-L-homoserine + 0.653708 prot_AKU25851.1 → Succinate + H+ + Cystathionine in the cytosol. O-Succinyl-L-homoserine succinate-lyase (adding cysteine) (EC 2.5.1.48), encoded by IB49_04570. Included by getKEGGModelForOrganism (using HMMs)
- H2O + L-Selenocystathionine + 0.929332 prot_AKU25851.1 → Ammonia + H+ + 2-Oxobutanoate + L-Selenocysteine in the cytosol. Selenocystathionine Lysteine-lyase (deaminating) (EC 4.4.1.1), encoded by IB49_04570. Included by getKEGGModelForOrganism (using HMMs)
- 2-Oxobutanoate + 2-(alpha-Hydroxyethyl)thiamine diphosphate + 0.0867843 prot_AKU25962.1 + 0.285502 prot_AKU25963.1 → Thiamin diphosphate + (S)-2-Aceto-2-hydroxybutanoate in the cytosol. (S)-2-Aceto-2-hydroxybutanoate pyruvate-lyase (carboxylating) (EC 2.2.1.6), encoded by IB49_05185 and IB49_05180. Included by getKEGGModelForOrganism (using HMMs)
- Thiamin diphosphate + (S)-2-Aceto-2-hydroxybutanoate + 0.00257822 prot_AKU25962.1 + 0.00848178 prot_AKU25963.1 → 2-Oxobutanoate + 2-(alpha-Hydroxyethyl)thiamine diphosphate in the cytosol. (S)-2-Aceto-2-hydroxybutanoate pyruvate-lyase (carboxylating) (reversible) (EC 2.2.1.6), encoded by IB49_05185 and IB49_05180. Included by getKEGGModelForOrganism (using HMMs)
- Acetate + H+ + L-Selenocysteine + 1.38444 prot_AKU26812.1 → O-Acetyl-L-serine + Hydrogen selenide in the cytosol. O3-Acetyl-L-serine acetate-lyase (adding hydrogen sulfide) (reversible) (EC 2.5.1.47), encoded by IB49_10545. Included by getKEGGModelForOrganism (using HMMs)
- O-Acetyl-L-serine + Hydrogen selenide + 1.20893 prot_AKU26812.1 → Acetate + H+ + L-Selenocysteine in the cytosol. O3-Acetyl-L-serine acetate-lyase (adding hydrogen sulfide) (EC 2.5.1.47), encoded by IB49_10545. Included by getKEGGModelForOrganism (using HMMs)
- Acetate + Sulfite + L-Cysteine + Thioredoxin disulfide + 0.887719 prot_AKU26812.1 → Thiosulfate + Thioredoxin + O-Acetyl-L-serine in the cytosol. O3-acetyl-L-serine:thiosulfate 2-amino-2-carboxyethyltransferase (reducing, L-cysteine-forming); (reversible) (EC 2.5.1.47, 2.5.1.49), encoded by IB49_10545. Included by getKEGGModelForOrganism (using HMMs)
- Thiosulfate + Thioredoxin + O-Acetyl-L-serine + 1.24563 prot_AKU26812.1 → Acetate + Sulfite + L-Cysteine + Thioredoxin disulfide in the cytosol. O3-acetyl-L-serine:thiosulfate 2-amino-2-carboxyethyltransferase (reducing, L-cysteine-forming); (EC 2.5.1.47, 2.5.1.49), encoded by IB49_10545. Included by getKEGGModelForOrganism (using HMMs)
- Acetate + Sulfite + L-Cysteine + Thioredoxin disulfide + 0.970916 prot_AKU27005.1 → Thiosulfate + Thioredoxin + O-Acetyl-L-serine in the cytosol. O3-acetyl-L-serine:thiosulfate 2-amino-2-carboxyethyltransferase (reducing, L-cysteine-forming); (reversible) (EC 2.5.1.47, 2.5.1.49), encoded by IB49_11840. Included by getKEGGModelForOrganism (using HMMs)
- Thiosulfate + Thioredoxin + O-Acetyl-L-serine + 1.82903 prot_AKU27005.1 → Acetate + Sulfite + L-Cysteine + Thioredoxin disulfide in the cytosol. O3-acetyl-L-serine:thiosulfate 2-amino-2-carboxyethyltransferase (reducing, L-cysteine-forming); (EC 2.5.1.47, 2.5.1.49), encoded by IB49_11840. Included by getKEGGModelForOrganism (using HMMs)
- Acetate + H+ + L-Selenocystathionine + 0.455361 prot_AKU25851.1 → O-Acetyl-L-homoserine + L-Selenocysteine in the cytosol. O-Acetylhomoserine succinate-lyase (adding cysteine) (reversible) (EC 2.5.1.48), encoded by IB49_04570. Included by getKEGGModelForOrganism (using HMMs)
- O-Acetyl-L-homoserine + L-Selenocysteine + 0.435177 prot_AKU25851.1 → Acetate + H+ + L-Selenocystathionine in the cytosol. O-Acetylhomoserine succinate-lyase (adding cysteine) (EC 2.5.1.48), encoded by IB49_04570. Included by getKEGGModelForOrganism (using HMMs)
- Acetate + H+ + L-Selenocystathionine + 0.478846 prot_AKU27429.1 → O-Acetyl-L-homoserine + L-Selenocysteine in the cytosol. O-Acetylhomoserine succinate-lyase (adding cysteine) (reversible) (EC 2.5.1.48), encoded by IB49_14655. Included by getKEGGModelForOrganism (using HMMs)
- O-Acetyl-L-homoserine + L-Selenocysteine + 0.497276 prot_AKU27429.1 → Acetate + H+ + L-Selenocystathionine in the cytosol. O-Acetylhomoserine succinate-lyase (adding cysteine) (EC 2.5.1.48), encoded by IB49_14655. Included by getKEGGModelForOrganism (using HMMs)
- H2O + L-Selenocystathionine + 1.44265 prot_AKU27936.1 → L-Serine + Selenohomocysteine in the cytosol. L-Serine hydro-lyase (adding homocysteine) (reversible) (EC 4.2.1.22), encoded by IB49_17970. Included by getKEGGModelForOrganism (using HMMs)
- L-Serine + Selenohomocysteine + 0.330711 prot_AKU27936.1 → H2O + L-Selenocystathionine in the cytosol. L-Serine hydro-lyase (adding homocysteine) (EC 4.2.1.22), encoded by IB49_17970. Included by getKEGGModelForOrganism (using HMMs)
- L-Cysteine + O-Succinyl-L-homoserine + 0.274811 prot_AKU27429.1 → Succinate + H+ + Cystathionine in the cytosol. O-Succinyl-L-homoserine succinate-lyase (adding cysteine) (EC 2.5.1.48), encoded by IB49_14655. Included by getKEGGModelForOrganism (using HMMs)
- NADPH + H+ + Thioredoxin disulfide + 0.00638503 prot_AKU26323.1 → NADP+ + Thioredoxin in the cytosol. NADPH:oxidized-thioredoxin oxidoreductase (reversible) (EC 1.8.1.9), encoded by IB49_07485. Included by getKEGGModelForOrganism (using HMMs)
- NADP+ + Thioredoxin + 0.0129419 prot_AKU26323.1 → NADPH + H+ + Thioredoxin disulfide in the cytosol. NADPH:oxidized-thioredoxin oxidoreductase (EC 1.8.1.9), encoded by IB49_07485. Included by getKEGGModelForOrganism (using HMMs)
- prot_pool → prot_AKU25852.1 in the cytosol. usage_prot_AKU25852.1, encoded by IB49_04575.
- prot_pool → prot_AKU25853.1 in the cytosol. usage_prot_AKU25853.1, encoded by IB49_04580.
- prot_pool → prot_AKU25859.1 in the cytosol. usage_prot_AKU25859.1, encoded by IB49_04610.
- prot_pool → prot_AKU25881.1 in the cytosol. usage_prot_AKU25881.1, encoded by IB49_04735.
- NADH [cytosol] + 4 H+ [cytosol] + Q-cytochrome [cytosol] + 0.00886401 prot_AKU25881.1 [cytosol] + 0.00557247 prot_AKU25985.1 [cytosol] + 0.004586 prot_AKU25986.1 [cytosol] + 0.00731149 prot_AKU26222.1 [cytosol] + 0.00855955 prot_AKU26606.1 [cytosol] + 0.00888405 prot_AKU26607.1 [cytosol] + 0.0107962 prot_AKU26608.1 [cytosol] + 0.00175039 prot_AKU26609.1 [cytosol] + 0.00297957 prot_AKU26610.1 [cytosol] + 0.00261553 prot_AKU26611.1 [cytosol] + 0.00596197 prot_AKU26612.1 [cytosol] + 0.00675793 prot_AKU26613.1 [cytosol] + 0.00305476 prot_AKU26614.1 [cytosol] + 0.00228925 prot_AKU26615.1 [cytosol] → NAD+ [cytosol] + 3 H_e [extracellular] + Q-cytochromeH2 [cytosol]. Complex_I, encoded by IB49_09280 and IB49_09330 and IB49_09325 and IB49_09315 and IB49_09310 and IB49_09305 and IB49_09300 and IB49_09295 and IB49_09290 and IB49_09285 and IB49_09280 and IB49_05305 and IB49_05310 and IB49_04735 and IB49_06865.
- 0.5 Oxygen [cytosol] + 2 H+ [cytosol] + Q-cytochromeH2 [cytosol] + 0.00593629 prot_AKU27593.1 [cytosol] + 0.0101753 prot_AKU27594.1 [cytosol] + 0.0034524 prot_AKU27595.1 [cytosol] + 0.00190131 prot_AKU27596.1 [cytosol] + 0.00893403 prot_AKU27955.1 [cytosol] + 0.00251585 prot_AKU27956.1 [cytosol] → H2O [cytosol] + 2 H_e [extracellular] + Q-cytochrome [cytosol]. Complex_III, encoded by IB49_15690 and IB49_15695 and IB49_15700 and IB49_15705 and IB49_18085 and IB49_18090.
- 3 H+ [cytosol] + FADH2 [cytosol] + Q-cytochrome [cytosol] + 0.0639801 prot_AKU25972.1 [cytosol] + 0.147876 prot_AKU25973.1 [cytosol] → FAD [cytosol] + H_e [extracellular] + Q-cytochromeH2 [cytosol]. Complex_II, encoded by IB49_05230 and IB49_05235.
- prot_pool → prot_AKU25884.1 in the cytosol. usage_prot_AKU25884.1, encoded by IB49_04755.
- prot_pool → prot_AKU25885.1 in the cytosol. usage_prot_AKU25885.1, encoded by IB49_04760.
- prot_pool → prot_AKU25899.1 in the cytosol. usage_prot_AKU25899.1, encoded by IB49_04840.
- prot_pool → prot_AKU25902.1 in the cytosol. usage_prot_AKU25902.1, encoded by IB49_04855.
- prot_pool → prot_AKU25903.1 in the cytosol. usage_prot_AKU25903.1, encoded by IB49_04860.
- prot_pool → prot_AKU25904.1 in the cytosol. usage_prot_AKU25904.1, encoded by IB49_04865.
- prot_pool → prot_AKU25907.1 in the cytosol. usage_prot_AKU25907.1, encoded by IB49_04880.
- prot_pool → prot_AKU25908.1 in the cytosol. usage_prot_AKU25908.1, encoded by IB49_04885.
- prot_pool → prot_AKU25944.1 in the cytosol. usage_prot_AKU25944.1, encoded by IB49_05090.
- prot_pool → prot_AKU25945.1 in the cytosol. usage_prot_AKU25945.1, encoded by IB49_05095.
- prot_pool → prot_AKU25946.1 in the cytosol. usage_prot_AKU25946.1, encoded by IB49_05100.
- prot_pool → prot_AKU25947.1 in the cytosol. usage_prot_AKU25947.1, encoded by IB49_05105.
- prot_pool → prot_AKU25949.1 in the cytosol. usage_prot_AKU25949.1, encoded by IB49_05115.
- prot_pool → prot_AKU25957.1 in the cytosol. usage_prot_AKU25957.1, encoded by IB49_05155.
- alpha-Isopropylmalate + 0.355729 prot_AKU25957.1 → (2R,3S)-3-Isopropylmalate in the cytosol. (2R,3S)-3-isopropylmalate hydro-lyase (2-isopropylmaleate-forming) (EC 4.2.1.33), encoded by IB49_05155. Included by getKEGGModelForOrganism (using HMMs)
- (2R,3S)-3-Isopropylmalate + 0.202712 prot_AKU25958.1 → alpha-Isopropylmalate in the cytosol. (2R,3S)-3-isopropylmalate hydro-lyase (2-isopropylmaleate-forming) (reversible) (EC 4.2.1.33), encoded by IB49_05160. Included by getKEGGModelForOrganism (using HMMs)
- alpha-Isopropylmalate + 0.0868032 prot_AKU25958.1 → (2R,3S)-3-Isopropylmalate in the cytosol. (2R,3S)-3-isopropylmalate hydro-lyase (2-isopropylmaleate-forming) (EC 4.2.1.33), encoded by IB49_05160. Included by getKEGGModelForOrganism (using HMMs)
- (2R,3S)-3-Isopropylmalate + 0.0851091 prot_AKU25957.1 → alpha-Isopropylmalate in the cytosol. (2R,3S)-3-isopropylmalate hydro-lyase (2-isopropylmaleate-forming) (reversible) (EC 4.2.1.33), encoded by IB49_05155. Included by getKEGGModelForOrganism (using HMMs)
- prot_pool → prot_AKU25958.1 in the cytosol. usage_prot_AKU25958.1, encoded by IB49_05160.
- prot_pool → prot_AKU25959.1 in the cytosol. usage_prot_AKU25959.1, encoded by IB49_05165.
- prot_pool → prot_AKU25960.1 in the cytosol. usage_prot_AKU25960.1, encoded by IB49_05170.
- prot_pool → prot_AKU25961.1 in the cytosol. usage_prot_AKU25961.1, encoded by IB49_05175.
- prot_pool → prot_AKU25962.1 in the cytosol. usage_prot_AKU25962.1, encoded by IB49_05180.
- prot_pool → prot_AKU25963.1 in the cytosol. usage_prot_AKU25963.1, encoded by IB49_05185.
- prot_pool → prot_AKU25964.1 in the cytosol. usage_prot_AKU25964.1, encoded by IB49_05190.
- prot_pool → prot_AKU25966.1 in the cytosol. usage_prot_AKU25966.1, encoded by IB49_05200.
- prot_pool → prot_AKU25969.1 in the cytosol. usage_prot_AKU25969.1, encoded by IB49_05215.
- prot_pool → prot_AKU25972.1 in the cytosol. usage_prot_AKU25972.1, encoded by IB49_05230.
- prot_pool → prot_AKU25973.1 in the cytosol. usage_prot_AKU25973.1, encoded by IB49_05235.
- prot_pool → prot_AKU25974.1 in the cytosol. usage_prot_AKU25974.1, encoded by IB49_05240.
- prot_pool → prot_AKU25982.1 in the cytosol. usage_prot_AKU25982.1, encoded by IB49_05285.
- prot_pool → prot_AKU25985.1 in the cytosol. usage_prot_AKU25985.1, encoded by IB49_05305.
- prot_pool → prot_AKU25986.1 in the cytosol. usage_prot_AKU25986.1, encoded by IB49_05310.
- prot_pool → prot_AKU25987.1 in the cytosol. usage_prot_AKU25987.1, encoded by IB49_05315.
- prot_pool → prot_AKU25989.1 in the cytosol. usage_prot_AKU25989.1, encoded by IB49_05325.
- prot_pool → prot_AKU25995.1 in the cytosol. usage_prot_AKU25995.1, encoded by IB49_05360.
- prot_pool → prot_AKU26001.1 in the cytosol. usage_prot_AKU26001.1, encoded by IB49_05390.
- prot_pool → prot_AKU26004.1 in the cytosol. usage_prot_AKU26004.1, encoded by IB49_05405.
- 2 H2O [cytosol] + 2 ATP [cytosol] + Molybdate_e [extracellular] + 0.216874 prot_AKU26004.1 [cytosol] + 0.178794 prot_AKU27356.1 [cytosol] → 2 ADP [cytosol] + 2 Orthophosphate [cytosol] + 2 H+ [cytosol] + Molybdate [cytosol]. Molybdate_import, encoded by IB49_05405 and IB49_14195.
- prot_pool → prot_AKU26024.1 in the cytosol. usage_prot_AKU26024.1, encoded by IB49_05515.
- prot_pool → prot_AKU26025.1 in the cytosol. usage_prot_AKU26025.1, encoded by IB49_05520.
- prot_pool → prot_AKU26026.1 in the cytosol. usage_prot_AKU26026.1, encoded by IB49_05525.
- prot_pool → prot_AKU26028.1 in the cytosol. usage_prot_AKU26028.1, encoded by IB49_05535.
- prot_pool → prot_AKU26031.1 in the cytosol. usage_prot_AKU26031.1, encoded by IB49_05555.
- prot_pool → prot_AKU26032.1 in the cytosol. usage_prot_AKU26032.1, encoded by IB49_05565.
- prot_pool → prot_AKU26035.1 in the cytosol. usage_prot_AKU26035.1, encoded by IB49_05580.
- prot_pool → prot_AKU26036.1 in the cytosol. usage_prot_AKU26036.1, encoded by IB49_05585.
- prot_pool → prot_AKU26037.1 in the cytosol. usage_prot_AKU26037.1, encoded by IB49_05590.
- prot_pool → prot_AKU26038.1 in the cytosol. usage_prot_AKU26038.1, encoded by IB49_05595.
- prot_pool → prot_AKU26040.1 in the cytosol. usage_prot_AKU26040.1, encoded by IB49_05605.
- prot_pool → prot_AKU26043.1 in the cytosol. usage_prot_AKU26043.1, encoded by IB49_05620.
- H2O + Adenosine 3',5'-bisphosphate + 0.241926 prot_AKU26043.1 → Orthophosphate + AMP in the cytosol. adenosine-3',5'-bisphosphate 3'-phosphohydrolase (EC 3.1.3.7, 3.1.3.97), encoded by IB49_05620. Included by getKEGGModelForOrganism (using HMMs)
- Orthophosphate + AMP + 0.0986918 prot_AKU26043.1 → H2O + Adenosine 3',5'-bisphosphate in the cytosol. adenosine-3',5'-bisphosphate 3'-phosphohydrolase (reversible) (EC 3.1.3.7, 3.1.3.97), encoded by IB49_05620. Included by getKEGGModelForOrganism (using HMMs)
- prot_pool → prot_AKU26048.1 in the cytosol. usage_prot_AKU26048.1, encoded by IB49_05645.
- prot_pool → prot_AKU26049.1 in the cytosol. usage_prot_AKU26049.1, encoded by IB49_05650.
- prot_pool → prot_AKU26051.1 in the cytosol. usage_prot_AKU26051.1, encoded by IB49_05665.
- prot_pool → prot_AKU26052.1 in the cytosol. usage_prot_AKU26052.1, encoded by IB49_05670.
- prot_pool → prot_AKU26056.1 in the cytosol. usage_prot_AKU26056.1, encoded by IB49_05695.
- prot_pool → prot_AKU26058.1 in the cytosol. usage_prot_AKU26058.1, encoded by IB49_05710.
- prot_pool → prot_AKU26059.1 in the cytosol. usage_prot_AKU26059.1, encoded by IB49_05715.
- H2O + NAD+ + 2-Propynal + 0.280908 prot_AKU26059.1 → NADH + 2 H+ + Propynoate in the cytosol. 2-Propyn-1-al:NAD+ oxidoreductase (EC 1.2.1.3), encoded by IB49_05715. Included by getKEGGModelForOrganism (using HMMs)
- H2O + NAD+ + 3alpha,7alpha-Dihydroxy-5beta-cholestan-26-al + 0.0610784 prot_AKU26059.1 → NADH + 2 H+ + 3alpha,7alpha-Dihydroxy-5beta-cholestanate in the cytosol. 3alpha,7alpha-Dihydroxy-5beta-cholestan-26-al:NAD+ oxidoreductase (EC 1.2.1.3), encoded by IB49_05715. Included by getKEGGModelForOrganism (using HMMs)
- prot_pool → prot_AKU26062.1 in the cytosol. usage_prot_AKU26062.1, encoded by IB49_05740.
- prot_pool → prot_AKU26063.1 in the cytosol. usage_prot_AKU26063.1, encoded by IB49_05745.
- prot_pool → prot_AKU26065.1 in the cytosol. usage_prot_AKU26065.1, encoded by IB49_05755.
- prot_pool → prot_AKU26067.1 in the cytosol. usage_prot_AKU26067.1, encoded by IB49_05765.
- prot_pool → prot_AKU26071.1 in the cytosol. usage_prot_AKU26071.1, encoded by IB49_05785.
- prot_pool → prot_AKU26078.1 in the cytosol. usage_prot_AKU26078.1, encoded by IB49_05820.
- prot_pool → prot_AKU26083.1 in the cytosol. usage_prot_AKU26083.1, encoded by IB49_05850.
- prot_pool → prot_AKU26084.1 in the cytosol. usage_prot_AKU26084.1, encoded by IB49_05855.
- prot_pool → prot_AKU26091.1 in the cytosol. usage_prot_AKU26091.1, encoded by IB49_05915.
- prot_pool → prot_AKU26095.1 in the cytosol. usage_prot_AKU26095.1, encoded by IB49_05935.
- prot_pool → prot_AKU26109.1 in the cytosol. usage_prot_AKU26109.1, encoded by IB49_06015.
- prot_pool → prot_AKU26123.1 in the cytosol. usage_prot_AKU26123.1, encoded by IB49_06110.
- all-trans-Heptaprenyl diphosphate + 2.56461 prot_AKU26123.1 → Diphosphate + Tetraprenyl-beta-curcumene in the cytosol. all-trans-heptaprenyl-diphosphate diphosphate-lyase (cyclizing, tetraprenyl-beta-curcumene-forming) (EC 4.2.3.130), encoded by IB49_06110. Included by getKEGGModelForOrganism (using HMMs)
- prot_pool → prot_AKU26125.1 in the cytosol. usage_prot_AKU26125.1, encoded by IB49_06120.
- H2O + ATP + L-Selenomethionine + 0.59195 prot_AKU26125.1 → Orthophosphate + Diphosphate + Se-Adenosylselenomethionine in the cytosol. ATP:L-selenomethione S-adenosyltransferase (EC 2.5.1.6), encoded by IB49_06120. Included by getKEGGModelForOrganism (using HMMs)
- Orthophosphate + Diphosphate + Se-Adenosylselenomethionine + 1.57895 prot_AKU26125.1 → H2O + ATP + L-Selenomethionine in the cytosol. ATP:L-selenomethione S-adenosyltransferase (reversible) (EC 2.5.1.6), encoded by IB49_06120. Included by getKEGGModelForOrganism (using HMMs)
- prot_pool → prot_AKU26126.1 in the cytosol. usage_prot_AKU26126.1, encoded by IB49_06130.
- prot_pool → prot_AKU26137.1 in the cytosol. usage_prot_AKU26137.1, encoded by IB49_06190.
- prot_pool → prot_AKU26144.1 in the cytosol. usage_prot_AKU26144.1, encoded by IB49_06240.
- prot_pool → prot_AKU26145.1 in the cytosol. usage_prot_AKU26145.1, encoded by IB49_06250.
- prot_pool → prot_AKU26146.1 in the cytosol. usage_prot_AKU26146.1, encoded by IB49_06255.
- prot_pool → prot_AKU26147.1 in the cytosol. usage_prot_AKU26147.1, encoded by IB49_06270.
- prot_pool → prot_AKU26151.1 in the cytosol. usage_prot_AKU26151.1, encoded by IB49_06300.
- prot_pool → prot_AKU26152.1 in the cytosol. usage_prot_AKU26152.1, encoded by IB49_06305.
- prot_pool → prot_AKU26153.1 in the cytosol. usage_prot_AKU26153.1, encoded by IB49_06310.
- prot_pool → prot_AKU26177.1 in the cytosol. usage_prot_AKU26177.1, encoded by IB49_06575.
- prot_pool → prot_AKU26182.1 in the cytosol. usage_prot_AKU26182.1, encoded by IB49_06610.
- prot_pool → prot_AKU26183.1 in the cytosol. usage_prot_AKU26183.1, encoded by IB49_06615.
- prot_pool → prot_AKU26187.1 in the cytosol. usage_prot_AKU26187.1, encoded by IB49_06635.
- prot_pool → prot_AKU26190.1 in the cytosol. usage_prot_AKU26190.1, encoded by IB49_06650.
- prot_pool → prot_AKU26215.1 in the cytosol. usage_prot_AKU26215.1, encoded by IB49_06815.
- 2 H2O [cytosol] + 2 ATP [cytosol] + Biotin_e [extracellular] + 0.156327 prot_AKU26215.1 [cytosol] → 2 ADP [cytosol] + 2 Orthophosphate [cytosol] + 2 H+ [cytosol] + Biotin [cytosol]. Biotin_import_EXP_1, encoded by IB49_06815.
- prot_pool → prot_AKU26217.1 in the cytosol. usage_prot_AKU26217.1, encoded by IB49_06830.
- prot_pool → prot_AKU26222.1 in the cytosol. usage_prot_AKU26222.1, encoded by IB49_06865.
- prot_pool → prot_AKU26226.1 in the cytosol. usage_prot_AKU26226.1, encoded by IB49_06885.
- prot_pool → prot_AKU26230.1 in the cytosol. usage_prot_AKU26230.1, encoded by IB49_06910.
- prot_pool → prot_AKU26231.1 in the cytosol. usage_prot_AKU26231.1, encoded by IB49_06915.
- prot_pool → prot_AKU26232.1 in the cytosol. usage_prot_AKU26232.1, encoded by IB49_06925.
- prot_pool → prot_AKU26235.1 in the cytosol. usage_prot_AKU26235.1, encoded by IB49_06945.
- prot_pool → prot_AKU26265.1 in the cytosol. usage_prot_AKU26265.1, encoded by IB49_07120.
- prot_pool → prot_AKU26268.1 in the cytosol. usage_prot_AKU26268.1, encoded by IB49_07135.
- prot_pool → prot_AKU26272.1 in the cytosol. usage_prot_AKU26272.1, encoded by IB49_07180.
- prot_pool → prot_AKU26273.1 in the cytosol. usage_prot_AKU26273.1, encoded by IB49_07185.
- prot_pool → prot_AKU26274.1 in the cytosol. usage_prot_AKU26274.1, encoded by IB49_07190.
- 2 H2O [cytosol] + 2 ATP [cytosol] + Biotin_e [extracellular] + 0.0706652 prot_AKU26274.1 [cytosol] → 2 ADP [cytosol] + 2 Orthophosphate [cytosol] + 2 H+ [cytosol] + Biotin [cytosol]. Biotin_import_EXP_2, encoded by IB49_07190.
- prot_pool → prot_AKU26275.1 in the cytosol. usage_prot_AKU26275.1, encoded by IB49_07195.
- prot_pool → prot_AKU26276.1 in the cytosol. usage_prot_AKU26276.1, encoded by IB49_07205.
- prot_pool → prot_AKU26282.1 in the cytosol. usage_prot_AKU26282.1, encoded by IB49_07235.
- prot_pool → prot_AKU26301.1 in the cytosol. usage_prot_AKU26301.1, encoded by IB49_07350.
- prot_pool → prot_AKU26302.1 in the cytosol. usage_prot_AKU26302.1, encoded by IB49_07355.
- prot_pool → prot_AKU26303.1 in the cytosol. usage_prot_AKU26303.1, encoded by IB49_07360.
- Erythrulose 1-phosphate + 0.0837191 prot_AKU26303.1 → D-Erythrulose 4-phosphate in the cytosol. L-erythrulose-1-phosphate isomerase (EC 5.3.1.33), encoded by IB49_07360. Included by getKEGGModelForOrganism (using HMMs)
- D-Erythrulose 4-phosphate + 0.0150706 prot_AKU26303.1 → Erythrulose 1-phosphate in the cytosol. L-erythrulose-1-phosphate isomerase (reversible) (EC 5.3.1.33), encoded by IB49_07360. Included by getKEGGModelForOrganism (using HMMs)
- prot_pool → prot_AKU26304.1 in the cytosol. usage_prot_AKU26304.1, encoded by IB49_07365.
- prot_pool → prot_AKU26305.1 in the cytosol. usage_prot_AKU26305.1, encoded by IB49_07370.
- prot_pool → prot_AKU26323.1 in the cytosol. usage_prot_AKU26323.1, encoded by IB49_07485.
- prot_pool → prot_AKU26325.1 in the cytosol. usage_prot_AKU26325.1, encoded by IB49_07495.
- prot_pool → prot_AKU26326.1 in the cytosol. usage_prot_AKU26326.1, encoded by IB49_07500.
- prot_pool → prot_AKU26327.1 in the cytosol. usage_prot_AKU26327.1, encoded by IB49_07505.
- prot_pool → prot_AKU26328.1 in the cytosol. usage_prot_AKU26328.1, encoded by IB49_07510.
- prot_pool → prot_AKU26329.1 in the cytosol. usage_prot_AKU26329.1, encoded by IB49_07520.
- prot_pool → prot_AKU26330.1 in the cytosol. usage_prot_AKU26330.1, encoded by IB49_07525.
- H2O + 2 NAD+ + L-Histidinol + 0.962836 prot_AKU26330.1 → 2 NADH + 3 H+ + L-Histidine in the cytosol. L-histidinol:NAD+ oxidoreductase (EC 1.1.1.23), encoded by IB49_07525. Included by getKEGGModelForOrganism (using HMMs)
- prot_pool → prot_AKU26331.1 in the cytosol. usage_prot_AKU26331.1, encoded by IB49_07530.
- prot_pool → prot_AKU26332.1 in the cytosol. usage_prot_AKU26332.1, encoded by IB49_07535.
- prot_pool → prot_AKU26335.1 in the cytosol. usage_prot_AKU26335.1, encoded by IB49_07560.
- H2O + Diphosphate + 0.229513 prot_AKU26335.1 → 2 Orthophosphate + H+ in the cytosol. Pyrophosphate phosphohydrolase, encoded by IB49_07560.
- H2O + Triphosphate + 0.000360295 prot_AKU26335.1 → Orthophosphate + Diphosphate in the cytosol. Triphosphate phosphohydrolase, encoded by IB49_07560.
- prot_pool → prot_AKU26396.1 in the cytosol. usage_prot_AKU26396.1, encoded by IB49_07930.
- prot_pool → prot_AKU26404.1 in the cytosol. usage_prot_AKU26404.1, encoded by IB49_07975.
- prot_pool → prot_AKU26405.1 in the cytosol. usage_prot_AKU26405.1, encoded by IB49_07990.
- prot_pool → prot_AKU26406.1 in the cytosol. usage_prot_AKU26406.1, encoded by IB49_07995.
- prot_pool → prot_AKU26408.1 in the cytosol. usage_prot_AKU26408.1, encoded by IB49_08005.
- prot_pool → prot_AKU26432.1 in the cytosol. usage_prot_AKU26432.1, encoded by IB49_08200.
- prot_pool → prot_AKU26456.1 in the cytosol. usage_prot_AKU26456.1, encoded by IB49_08350.
- prot_pool → prot_AKU26460.1 in the cytosol. usage_prot_AKU26460.1, encoded by IB49_08370.
- prot_pool → prot_AKU26463.1 in the cytosol. usage_prot_AKU26463.1, encoded by IB49_08390.
- prot_pool → prot_AKU26468.1 in the cytosol. usage_prot_AKU26468.1, encoded by IB49_08420.
- prot_pool → prot_AKU26469.1 in the cytosol. usage_prot_AKU26469.1, encoded by IB49_08425.
- prot_pool → prot_AKU26472.1 in the cytosol. usage_prot_AKU26472.1, encoded by IB49_08440.
- prot_pool → prot_AKU26480.1 in the cytosol. usage_prot_AKU26480.1, encoded by IB49_08485.
- 2 H2O [cytosol] + 2 ATP [cytosol] + Glucose_e [extracellular] + 0.0341845 prot_AKU26480.1 [cytosol] + 0.0404418 prot_AKU26481.1 [cytosol] + 0.0527081 prot_AKU26482.1 [cytosol] + 0.0466984 prot_AKU27231.1 [cytosol] → 2 ADP [cytosol] + 2 Orthophosphate [cytosol] + D-Glucose [cytosol] + 2 H+ [cytosol]. Glucose_importABC, encoded by IB49_08495 and IB49_08490 and IB49_08485 and IB49_13425.
- prot_pool → prot_AKU26481.1 in the cytosol. usage_prot_AKU26481.1, encoded by IB49_08490.
- prot_pool → prot_AKU26482.1 in the cytosol. usage_prot_AKU26482.1, encoded by IB49_08495.
- prot_pool → prot_AKU26487.1 in the cytosol. usage_prot_AKU26487.1, encoded by IB49_08530.
- prot_pool → prot_AKU26489.1 in the cytosol. usage_prot_AKU26489.1, encoded by IB49_08540.
- H2O + Cellobiose + 0.0416568 prot_AKU26489.1 → 2 beta-D-Glucose in the cytosol. cellobiose glucohydrolase (EC 3.2.1.21), encoded by IB49_08540. Included by getKEGGModelForOrganism (using HMMs)
- 2 beta-D-Glucose + 0.243514 prot_AKU26489.1 → H2O + Cellobiose in the cytosol. cellobiose glucohydrolase (reversible) (EC 3.2.1.21), encoded by IB49_08540. Included by getKEGGModelForOrganism (using HMMs)
- 2 ADP [cytosol] + 2 Orthophosphate [cytosol] + 2 H+ [cytosol] + Cellobiose [cytosol] + 0.00394909 prot_AKU27231.1 [cytosol] + 0.00439227 prot_AKU27293.1 [cytosol] + 0.00299964 prot_AKU27294.1 [cytosol] → 2 H2O [cytosol] + 2 ATP [cytosol] + CELB [extracellular]. Cellobiose_importABC, encoded by IB49_13790 and IB49_13800 and IB49_13425.
- 2 H2O [cytosol] + 2 ATP [cytosol] + CELB [extracellular] + 0.0114081 prot_AKU27231.1 [cytosol] + 0.0126884 prot_AKU27293.1 [cytosol] + 0.00866536 prot_AKU27294.1 [cytosol] → 2 ADP [cytosol] + 2 Orthophosphate [cytosol] + 2 H+ [cytosol] + Cellobiose [cytosol]. Cellobiose_importABC (reversible), encoded by IB49_13790 and IB49_13800 and IB49_13425.
- prot_pool → prot_AKU26497.1 in the cytosol. usage_prot_AKU26497.1, encoded by IB49_08600.
- prot_pool → prot_AKU26498.1 in the cytosol. usage_prot_AKU26498.1, encoded by IB49_08605.
- prot_pool → prot_AKU26499.1 in the cytosol. usage_prot_AKU26499.1, encoded by IB49_08610.
- prot_pool → prot_AKU26504.1 in the cytosol. usage_prot_AKU26504.1, encoded by IB49_08635.
- prot_pool → prot_AKU26512.1 in the cytosol. usage_prot_AKU26512.1, encoded by IB49_08675.
- prot_pool → prot_AKU26513.1 in the cytosol. usage_prot_AKU26513.1, encoded by IB49_08680.
- beta-D-Ribopyranose + 0.055782 prot_AKU26513.1 → beta-D-Ribofuranose in the cytosol. D-ribose pyranase (EC 5.4.99.62), encoded by IB49_08680. Included by getKEGGModelForOrganism (using HMMs)
- beta-D-Ribofuranose + 0.0559425 prot_AKU26513.1 → beta-D-Ribopyranose in the cytosol. D-ribose pyranase (reversible) (EC 5.4.99.62), encoded by IB49_08680. Included by getKEGGModelForOrganism (using HMMs)
- prot_pool → prot_AKU26514.1 in the cytosol. usage_prot_AKU26514.1, encoded by IB49_08685.
- ATP + 6-Deoxy-6-sulfo-D-fructose + 0.0616858 prot_AKU26514.1 → ADP + 6-Deoxy-6-sulfo-D-fructose 1-phosphate in the cytosol. ATP:6-deoxy-6-sulfo-D-fructose 1-phosphotransferase (EC 2.7.1.184), encoded by IB49_08685. Included by getKEGGModelForOrganism (using HMMs)
- ADP + 6-Deoxy-6-sulfo-D-fructose 1-phosphate + 0.657478 prot_AKU26514.1 → ATP + 6-Deoxy-6-sulfo-D-fructose in the cytosol. ATP:6-deoxy-6-sulfo-D-fructose 1-phosphotransferase (reversible) (EC 2.7.1.184), encoded by IB49_08685. Included by getKEGGModelForOrganism (using HMMs)
- prot_pool → prot_AKU26524.1 in the cytosol. usage_prot_AKU26524.1, encoded by IB49_08765.
- prot_pool → prot_AKU26525.1 in the cytosol. usage_prot_AKU26525.1, encoded by IB49_08770.
- prot_pool → prot_AKU26538.1 in the cytosol. usage_prot_AKU26538.1, encoded by IB49_08890.
- prot_pool → prot_AKU26540.1 in the cytosol. usage_prot_AKU26540.1, encoded by IB49_08905.
- Orthophosphate + beta-D-Mannosyl-1,4-N-acetyl-D-glucosamine + 0.0534647 prot_AKU26540.1 → N-Acetyl-D-glucosamine + D-Mannose 1-phosphate in the cytosol. 4-O-beta-D-mannopyranosyl-N-acetyl-D-glucosamine:phosphate alpha-D-mannosyltransferase (EC 2.4.1.320), encoded by IB49_08905. Included by getKEGGModelForOrganism (using HMMs)
- N-Acetyl-D-glucosamine + D-Mannose 1-phosphate + 0.125894 prot_AKU26540.1 → Orthophosphate + beta-D-Mannosyl-1,4-N-acetyl-D-glucosamine in the cytosol. 4-O-beta-D-mannopyranosyl-N-acetyl-D-glucosamine:phosphate alpha-D-mannosyltransferase (reversible) (EC 2.4.1.320), encoded by IB49_08905. Included by getKEGGModelForOrganism (using HMMs)
- D-Mannose + D-Mannose 1-phosphate + 0.17218 prot_AKU26540.1 → Orthophosphate + beta-1,2-Mannobiose in the cytosol. beta-D-mannopyranosyl-(1->2)-D-mannopyranose:phosphate alpha-D-mannosyltransferase (reversible) (EC 2.4.1.339), encoded by IB49_08905. Included by getKEGGModelForOrganism (using HMMs)
- Orthophosphate + beta-1,2-Mannobiose + 0.611046 prot_AKU26540.1 → D-Mannose + D-Mannose 1-phosphate in the cytosol. beta-D-mannopyranosyl-(1->2)-D-mannopyranose:phosphate alpha-D-mannosyltransferase (EC 2.4.1.339), encoded by IB49_08905. Included by getKEGGModelForOrganism (using HMMs)
- prot_pool → prot_AKU26548.1 in the cytosol. usage_prot_AKU26548.1, encoded by IB49_08965.
- prot_pool → prot_AKU26568.1 in the cytosol. usage_prot_AKU26568.1, encoded by IB49_09080.
- dTDP-glucose + 0.0207411 prot_AKU26568.1 → dTDP-galactose in the cytosol. dTDPglucose 4-epimerase (EC 5.1.3.2), encoded by IB49_09080. Included by getKEGGModelForOrganism (using HMMs)
- dTDP-galactose + 1.16674 prot_AKU26568.1 → dTDP-glucose in the cytosol. dTDPglucose 4-epimerase (reversible) (EC 5.1.3.2), encoded by IB49_09080. Included by getKEGGModelForOrganism (using HMMs)
- prot_pool → prot_AKU26569.1 in the cytosol. usage_prot_AKU26569.1, encoded by IB49_09085.
- prot_pool → prot_AKU26570.1 in the cytosol. usage_prot_AKU26570.1, encoded by IB49_09090.
- prot_pool → prot_AKU26577.1 in the cytosol. usage_prot_AKU26577.1, encoded by IB49_09125.
- prot_pool → prot_AKU26579.1 in the cytosol. usage_prot_AKU26579.1, encoded by IB49_09140.
- prot_pool → prot_AKU26580.1 in the cytosol. usage_prot_AKU26580.1, encoded by IB49_09145.
- prot_pool → prot_AKU26581.1 in the cytosol. usage_prot_AKU26581.1, encoded by IB49_09150.
- prot_pool → prot_AKU26582.1 in the cytosol. usage_prot_AKU26582.1, encoded by IB49_09155.
- prot_pool → prot_AKU26590.1 in the cytosol. usage_prot_AKU26590.1, encoded by IB49_09195.
- prot_pool → prot_AKU26603.1 in the cytosol. usage_prot_AKU26603.1, encoded by IB49_09265.
- prot_pool → prot_AKU26606.1 in the cytosol. usage_prot_AKU26606.1, encoded by IB49_09280.
- prot_pool → prot_AKU26607.1 in the cytosol. usage_prot_AKU26607.1, encoded by IB49_09285.
- prot_pool → prot_AKU26608.1 in the cytosol. usage_prot_AKU26608.1, encoded by IB49_09290.
- prot_pool → prot_AKU26609.1 in the cytosol. usage_prot_AKU26609.1, encoded by IB49_09295.
- prot_pool → prot_AKU26610.1 in the cytosol. usage_prot_AKU26610.1, encoded by IB49_09300.
- prot_pool → prot_AKU26611.1 in the cytosol. usage_prot_AKU26611.1, encoded by IB49_09305.
- prot_pool → prot_AKU26612.1 in the cytosol. usage_prot_AKU26612.1, encoded by IB49_09310.
- prot_pool → prot_AKU26613.1 in the cytosol. usage_prot_AKU26613.1, encoded by IB49_09315.
- 2 Oxidized ferredoxin + Hydrogen + 0.038032 prot_AKU26613.1 → 2 H+ + 2 Reduced ferredoxin in the cytosol. hydrogen:ferredoxin oxidoreductase; (EC 1.12.7.2, 1.12.99.-), encoded by IB49_09315. Included by getKEGGModelForOrganism (using HMMs)
- prot_pool → prot_AKU26614.1 in the cytosol. usage_prot_AKU26614.1, encoded by IB49_09325.
- prot_pool → prot_AKU26615.1 in the cytosol. usage_prot_AKU26615.1, encoded by IB49_09330.
- prot_pool → prot_AKU26616.1 in the cytosol. usage_prot_AKU26616.1, encoded by IB49_09335.
- prot_pool → prot_AKU26617.1 in the cytosol. usage_prot_AKU26617.1, encoded by IB49_09340.
- prot_pool → prot_AKU26618.1 in the cytosol. usage_prot_AKU26618.1, encoded by IB49_09345.
- prot_pool → prot_AKU26619.1 in the cytosol. usage_prot_AKU26619.1, encoded by IB49_09350.
- prot_pool → prot_AKU26620.1 in the cytosol. usage_prot_AKU26620.1, encoded by IB49_09355.
- prot_pool → prot_AKU26621.1 in the cytosol. usage_prot_AKU26621.1, encoded by IB49_09360.
- prot_pool → prot_AKU26622.1 in the cytosol. usage_prot_AKU26622.1, encoded by IB49_09365.
- prot_pool → prot_AKU26623.1 in the cytosol. usage_prot_AKU26623.1, encoded by IB49_09370.
- prot_pool → prot_AKU26624.1 in the cytosol. usage_prot_AKU26624.1, encoded by IB49_09375.
- prot_pool → prot_AKU26626.1 in the cytosol. usage_prot_AKU26626.1, encoded by IB49_09385.
- prot_pool → prot_AKU26627.1 in the cytosol. usage_prot_AKU26627.1, encoded by IB49_09390.
- prot_pool → prot_AKU26629.1 in the cytosol. usage_prot_AKU26629.1, encoded by IB49_09400.
- prot_pool → prot_AKU26633.1 in the cytosol. usage_prot_AKU26633.1, encoded by IB49_09425.
- prot_pool → prot_AKU26638.1 in the cytosol. usage_prot_AKU26638.1, encoded by IB49_09450.
- prot_pool → prot_AKU26641.1 in the cytosol. usage_prot_AKU26641.1, encoded by IB49_09470.
- prot_pool → prot_AKU26642.1 in the cytosol. usage_prot_AKU26642.1, encoded by IB49_09475.
- prot_pool → prot_AKU26643.1 in the cytosol. usage_prot_AKU26643.1, encoded by IB49_09480.
- prot_pool → prot_AKU26644.1 in the cytosol. usage_prot_AKU26644.1, encoded by IB49_09485.
- prot_pool → prot_AKU26647.1 in the cytosol. usage_prot_AKU26647.1, encoded by IB49_09500.
- prot_pool → prot_AKU26651.1 in the cytosol. usage_prot_AKU26651.1, encoded by IB49_09520.
- FADH2 + (24E)-3alpha,7alpha-Dihydroxy-5beta-cholest-24-enoyl-CoA + 1.32062 prot_AKU26651.1 → FAD + 3alpha,7alpha-Dihydroxy-5beta-cholestanoyl-CoA in the cytosol. rxn03129 (EC 1.3.99.-), encoded by IB49_09520. Included by getKEGGModelForOrganism (using HMMs)
- FADH2 + (24E)-3alpha,7alpha,12alpha-Trihydroxy-5beta-cholest-24-enoyl-CoA + 1.65591 prot_AKU26651.1 → FAD + 3alpha,7alpha,12alpha-Trihydroxy-5beta-cholestanoyl-CoA in the cytosol. rxn03148 (EC 1.3.99.-), encoded by IB49_09520. Included by getKEGGModelForOrganism (using HMMs)